One subsystem of Model Exported from COBRA Toolbox (emilpaulitz/PCM), a genome-scale metabolic model of Arabidopsis thaliana: 3 reactions and 2 genes.
The model file names no subsystems; reactions are grouped by the subsystem or pathway that their identifiers have in BiGG, VMH, KEGG or MetaCyc, so a group may be only a fragment of its pathway.

- Adenosine triphosphate + 4-Cytidine_5-diphospho-2-C-methyl-D-erythritol + 0.583347 prot_O81014 -> H+ + Adenosine diphosphate + 2-Phospho-4-cytidine_5-diphospho-2-C-methyl-D-erythritol in the chloroplast. CDP-ME_kinase (EC 2.7.1.148), encoded by CDPMEK [At2g26930].
- H+ + Cytidine triphosphate + 2-C-Methyl-D-erythritol_4-phosphate + 0.362575 prot_P69834 -> Diphosphate, Pyrophosphate + 4-Cytidine_5-diphospho-2-C-methyl-D-erythritol in the chloroplast. 2-C-methyl-D-erythritol 4-phosphate cytidylyltransferase (EC 2.7.7.60), encoded by ISPD [At2g02500].
- Diphosphate, Pyrophosphate + 4-Cytidine_5-diphospho-2-C-methyl-D-erythritol + 0.362575 prot_P69834 -> H+ + Cytidine triphosphate + 2-C-Methyl-D-erythritol_4-phosphate in the chloroplast. 2-C-methyl-D-erythritol_4-phosphate_cytidylyltransferase (reversible) (EC 2.7.7.60), encoded by ISPD [At2g02500].

Genes: CDPMEK, ISPD

Subsystem: Cofactor and Prosthetic Group Biosynthesis